# Degradation of aromatic compounds - Bifidobacterium catenulatum subsp. kashiwanohense JCM 15439 = DSM 21854
KEGG pathway bks01220
Organism: Bifidobacterium catenulatum subsp. kashiwanohense JCM 15439 = DSM 21854 (Prokaryotes > Bacteria > Actinomycetota > Bifidobacterium)
Genes are placed on KEGG's reference pathway by orthology. The organism may not use every step.
Class: Pathway map

Reactions
Acetaldehyde => Acetyl-CoA. Acetaldehyde + CoA + NAD+ <=> Acetyl-CoA + NADH + H+ (R00228, EC 1.2.1.10). Catalysed by acetaldehyde dehydrogenase / alcohol dehydrogenase: BBKW_0348.
2-Carboxy-2,5-dihydro-5-oxofuran-2-acetate => 2-Oxo-2,3-dihydrofuran-5-acetate. 2-Carboxy-2,5-dihydro-5-oxofuran-2-acetate <=> 2-Oxo-2,3-dihydrofuran-5-acetate + CO2 (R03470, EC 4.1.1.44). Catalysed by 4-carboxymuconolactone decarboxylase: BBKW_0995.
1-Hydroxymethylnaphthalene => 1-Naphthaldehyde. 1-Hydroxymethylnaphthalene + NAD+ <=> 1-Naphthaldehyde + NADH + H+ (R06917, EC 1.1.1.1). Catalysed by acetaldehyde dehydrogenase / alcohol dehydrogenase: BBKW_0348.
(2-Naphthyl)methanol => 2-Naphthaldehyde. (2-Naphthyl)methanol + NAD+ <=> 2-Naphthaldehyde + NADH + H+ (R06927, EC 1.1.1.1). Catalysed by acetaldehyde dehydrogenase / alcohol dehydrogenase: BBKW_0348.
